Metabolic pathways - Pseudomonas rhizosphaerae (part 4 of 8)
KEGG pathway prh01100
Organism: Pseudomonas rhizosphaerae (Prokaryotes > Bacteria > other Gammaproteobacteria > Pseudomonas)
Projected from a reference pathway through KEGG orthologs, so not all of it need apply to this organism.

Fatty acid biosynthesis, initiation (module M00082, complete in this genome)
Step 1: Acetyl-CoA <=> Malonyl-CoA. ATP + Acetyl-CoA + HCO3- <=> ADP + Orthophosphate + Malonyl-CoA (R00742, EC 6.4.1.2). Catalysed by acetyl-CoA carboxylase, biotin carboxylase subunit: LT40_13705; acetyl-CoA carboxylase carboxyl transferase subunit alpha: LT40_00490; acetyl-CoA carboxylase carboxyl transferase subunit beta: LT40_00980; acetyl-CoA carboxylase biotin carboxyl carrier protein: LT40_13700; acetyl-CoA/propionyl-CoA/long-chain acyl-CoA carboxylase, biotin carboxylase, biotin carboxyl carrier protein: LT40_19450.
Step 2: Malonyl-CoA <=> Malonyl-[acyl-carrier protein]. Malonyl-CoA + Acyl-carrier protein <=> CoA + Malonyl-[acyl-carrier protein] (R01626, EC 2.3.1.39). Catalysed by [acyl-carrier-protein] S-malonyltransferase: LT40_00710.
Step 3: From the substrate of step 1: Acetyl-CoA <=> Acetyl-[acyl-carrier protein]. Reaction R01624. No gene is listed for this step.
Step 4: Acetyl-[acyl-carrier protein] + Malonyl-[acyl-carrier protein] <=> Acetoacetyl-[acp]. Reaction R04355 (LT40_05985, LT40_00725, LT40_08375), as in step 1 of module M00083.
Alternative to steps 3-4: Acetyl-CoA + Malonyl-[acyl-carrier protein] <=> Acetoacetyl-[acp]. Acetyl-CoA + Malonyl-[acyl-carrier protein] <=> Acetoacetyl-[acp] + CoA + CO2 (R10707, EC 2.3.1.180). Catalysed by 3-oxoacyl-[acyl-carrier-protein] synthase III: LT40_02385.

dTDP-L-Rha biosynthesis, Glc-1P => dTDP-L-Rha (module M00793, complete in this genome)
Step 1: D-Glucose 1-phosphate <=> dTDP-glucose. dTTP + D-Glucose 1-phosphate <=> Diphosphate + dTDP-glucose (R02328, EC 2.7.7.24). Catalysed by glucose-1-phosphate thymidylyltransferase: LT40_17555.
Step 2: dTDP-glucose <=> dTDP-4-oxo-6-deoxy-D-glucose. dTDP-glucose <=> dTDP-4-oxo-6-deoxy-D-glucose + H2O (R06513, EC 4.2.1.46). Catalysed by dTDP-glucose 4,6-dehydratase: LT40_09210, LT40_17560.
Step 3: dTDP-4-oxo-6-deoxy-D-glucose <=> dTDP-4-dehydro-beta-L-rhamnose (R06514, EC 5.1.3.13). Catalysed by dTDP-4-dehydrorhamnose 3,5-epimerase: LT40_17550.
Step 4: dTDP-4-dehydro-beta-L-rhamnose <=> dTDP-L-rhamnose. dTDP-L-rhamnose + NADP+ <=> dTDP-4-dehydro-beta-L-rhamnose + NADPH + H+ (R02777, EC 1.1.1.133). Catalysed by dTDP-4-dehydrorhamnose reductase: LT40_09215, LT40_18830.

Lipoic acid biosynthesis, plants and bacteria, octanoyl-ACP => dihydrolipoyl-E2/H (module M00881, complete in this genome)
Step 1: Octanoyl-[acp] <=> [Lipoyl-carrier protein E2]-N6-octanoyl-L-lysine. Octanoyl-[acp] + Lipoyl-carrier protein E2 <=> [Lipoyl-carrier protein E2]-N6-octanoyl-L-lysine + Acyl-carrier protein (R12427, EC 2.3.1.181). Catalysed by lipoyl(octanoyl) transferase: LT40_19150.
Step 2: [Lipoyl-carrier protein E2]-N6-octanoyl-L-lysine <=> Enzyme N6-(dihydrolipoyl)lysine. [Lipoyl-carrier protein E2]-N6-octanoyl-L-lysine + [Fe-S] cluster scaffold protein carrying a [4Fe-4S]2+ cluster + 2 S-Adenosyl-L-methionine + 2 Reduced [2Fe-2S] ferredoxin + 8 H+ <=> Enzyme N6-(dihydrolipoyl)lysine + [Fe-S] cluster scaffold protein + 2 Hydrogen sulfide + 4 Fe2+ + 2 L-Methionine + 2 5'-Deoxyadenosine + 2 Oxidized [2Fe-2S] ferredoxin (R12423, EC 2.8.1.8). Catalysed by lipoyl synthase: LT40_19155.
Step 3: From the substrate of step 1: Octanoyl-[acp] <=> [Glycine cleavage system H]-N6-octanoyl-L-lysine. Octanoyl-[acp] + Glycine cleavage system H <=> [Glycine cleavage system H]-N6-octanoyl-L-lysine + Acyl-carrier protein (R12428, EC 2.3.1.181). Catalysed by lipoyl(octanoyl) transferase: LT40_19150.
Step 4: [Glycine cleavage system H]-N6-octanoyl-L-lysine <=> Dihydrolipoylprotein. [Glycine cleavage system H]-N6-octanoyl-L-lysine + [Fe-S] cluster scaffold protein carrying a [4Fe-4S]2+ cluster + 2 S-Adenosyl-L-methionine + 2 Reduced [2Fe-2S] ferredoxin + 8 H+ <=> Dihydrolipoylprotein + [Fe-S] cluster scaffold protein + 2 Hydrogen sulfide + 4 Fe2+ + 2 L-Methionine + 2 5'-Deoxyadenosine + 2 Oxidized [2Fe-2S] ferredoxin (R12424, EC 2.8.1.8). Catalysed by lipoyl synthase: LT40_19155.

Hydroxyproline degradation, trans-4-hydroxy-L-proline => 2-oxoglutarate (module M00948, complete in this genome)
Step 1: Hydroxyproline <=> cis-4-Hydroxy-D-proline (R03296, EC 5.1.1.8). Catalysed by 4-hydroxyproline epimerase: LT40_08335.
Step 2: cis-4-Hydroxy-D-proline <=> 1-Pyrroline-4-hydroxy-2-carboxylate. cis-4-Hydroxy-D-proline + Acceptor <=> 1-Pyrroline-4-hydroxy-2-carboxylate + Reduced acceptor (R11428, EC 1.5.99.-). Catalysed by D-hydroxyproline dehydrogenase subunit beta: LT40_08330; D-hydroxyproline dehydrogenase subunit alpha: LT40_08320; D-hydroxyproline dehydrogenase subunit gamma: LT40_08325.
Step 3: 1-Pyrroline-4-hydroxy-2-carboxylate <=> 2,5-Dioxopentanoate. 1-Pyrroline-4-hydroxy-2-carboxylate + H2O <=> 2,5-Dioxopentanoate + Ammonia (R02280, EC 3.5.4.22). Catalysed by 1-pyrroline-4-hydroxy-2-carboxylate deaminase: LT40_08285.
Step 4: 2,5-Dioxopentanoate <=> 2-Oxoglutarate. 2,5-Dioxopentanoate + NADP+ + H2O <=> 2-Oxoglutarate + NADPH + H+ (R00264, EC 1.2.1.26, 1.2.1.3). Catalysed by aldehyde dehydrogenase (NAD+): LT40_07115, LT40_07160, LT40_15485; 2,5-dioxopentanoate dehydrogenase: LT40_11935, LT40_13400.

Guanine ribonucleotide degradation, GMP => Urate (module M00959, complete in this genome)
Step 1: GMP <=> Guanosine. GMP + H2O <=> Guanosine + Orthophosphate (R01227, EC 3.1.3.5, 3.1.3.-). Catalysed by 5'/3'-nucleotidase: LT40_00550; GMP/IMP 5'-nucleotidase: LT40_17525.
Step 2: Guanosine <=> Guanine. Guanosine + Orthophosphate <=> Guanine + alpha-D-Ribose 1-phosphate (R02147, EC 2.4.2.1). Catalysed by purine-nucleoside/S-methyl-5'-thioadenosine phosphorylase / adenosine deaminase: LT40_19855; purine/pyrimidine-nucleoside phosphorylase: LT40_06110.
Step 3: Guanine <=> Xanthine. Guanine + H2O <=> Xanthine + Ammonia (R01676, EC 3.5.4.3). Catalysed by guanine deaminase: LT40_09120.
Step 4: Xanthine <=> Urate. Reaction R02103 (LT40_08040, LT40_12750, LT40_19575, LT40_08045, LT40_12755, LT40_19570, LT40_09135, LT40_09130, LT40_08050, LT40_12760, LT40_19565), as in step 1 of module M00546.

UDP-MurNAc biosynthesis, anhMurNAc => UDP-MurNAc (module M00996, complete in this genome)
Step 1: 1,6-Anhydro-N-acetyl-beta-muramate <=> N-Acetylmuramic acid 6-phosphate. ATP + 1,6-Anhydro-N-acetyl-beta-muramate + H2O <=> ADP + N-Acetylmuramic acid 6-phosphate (R12755, EC 2.7.1.170). Catalysed by anhydro-N-acetylmuramic acid kinase: LT40_18535.
Step 2: N-Acetylmuramic acid 6-phosphate <=> N-Acetylmuramate. N-Acetylmuramic acid 6-phosphate + H2O <=> N-Acetylmuramate + Orthophosphate (R11785, EC 3.1.3.105). Catalysed by N-acetyl-D-muramate 6-phosphate phosphatase: LT40_06175.
Step 3: N-Acetylmuramate <=> N-Acetylmuramic acid alpha-1-phosphate. N-Acetylmuramate + ATP <=> N-Acetylmuramic acid alpha-1-phosphate + ADP (R11024, EC 2.7.1.221). Catalysed by N-acetylmuramate 1-kinase: LT40_18410.
Step 4: N-Acetylmuramic acid alpha-1-phosphate <=> UDP-N-acetylmuramate. N-Acetylmuramic acid alpha-1-phosphate + UTP <=> UDP-N-acetylmuramate + Diphosphate (R11025, EC 2.7.7.99). Catalysed by N-acetyl-alpha-D-muramate 1-phosphate uridylyltransferase: LT40_18415.

Serine biosynthesis, glycerate-3P => serine (module M00020, complete in this genome)
Step 1: 3-Phospho-D-glycerate <=> 3-Phosphonooxypyruvate. 3-Phospho-D-glycerate + NAD+ <=> 3-Phosphonooxypyruvate + NADH + H+ (R01513, EC 1.1.1.95). Catalysed by D-3-phosphoglycerate dehydrogenase / 2-oxoglutarate reductase: LT40_07975, LT40_17360.
Step 2: 3-Phosphonooxypyruvate <=> O-Phospho-L-serine. O-Phospho-L-serine + 2-Oxoglutarate <=> 3-Phosphonooxypyruvate + L-Glutamate (R04173, EC 2.6.1.52). Catalysed by phosphoserine aminotransferase: LT40_06200.
Step 3: O-Phospho-L-serine <=> L-Serine. O-Phospho-L-serine + H2O <=> L-Serine + Orthophosphate (R00582, EC 3.1.3.3). Catalysed by phosphoserine phosphatase: LT40_14190.

Phenylalanine biosynthesis, chorismate => phenylpyruvate => phenylalanine (module M00024, complete in this genome)
Step 1: Chorismate <=> Prephenate (R01715, EC 5.4.99.5). Catalysed by chorismate mutase / prephenate dehydratase: LT40_06205.
Step 2: Prephenate <=> Phenylpyruvate. Prephenate <=> Phenylpyruvate + H2O + CO2 (R01373, EC 4.2.1.51). Catalysed by chorismate mutase / prephenate dehydratase: LT40_06205.
Step 3: Phenylpyruvate <=> L-Phenylalanine. L-Phenylalanine + 2-Oxoglutarate <=> Phenylpyruvate + L-Glutamate (R00694, EC 2.6.1.57, 2.6.1.9). Catalysed by histidinol-phosphate aminotransferase: LT40_03905, LT40_06210; aromatic-amino-acid transaminase: LT40_05315.

C10-C20 isoprenoid biosynthesis, bacteria (module M00364, complete in this genome)
Step 1: Dimethylallyl diphosphate + Isopentenyl diphosphate <=> Geranyl diphosphate. Dimethylallyl diphosphate + Isopentenyl diphosphate <=> Diphosphate + Geranyl diphosphate (R01658, EC 2.5.1.1). Catalysed by geranylgeranyl diphosphate synthase, type II: LT40_12630, LT40_18935.
Step 2: Geranyl diphosphate + Isopentenyl diphosphate <=> trans,trans-Farnesyl diphosphate. Geranyl diphosphate + Isopentenyl diphosphate <=> Diphosphate + trans,trans-Farnesyl diphosphate (R02003, EC 2.5.1.10). Catalysed by geranylgeranyl diphosphate synthase, type II: LT40_12630, LT40_18935.
Step 3: trans,trans-Farnesyl diphosphate + Isopentenyl diphosphate <=> Geranylgeranyl diphosphate. trans,trans-Farnesyl diphosphate + Isopentenyl diphosphate <=> Diphosphate + Geranylgeranyl diphosphate (R02061, EC 2.5.1.29). Catalysed by geranylgeranyl diphosphate synthase, type II: LT40_12630, LT40_18935.

Tyrosine biosynthesis, chorismate => arogenate => tyrosine (module M00040, complete in this genome)
Step 1: Chorismate <=> Prephenate. Reaction R01715 (LT40_06205), as in step 1 of module M00024.
Step 2: Prephenate <=> L-Arogenate. Oxaloacetate + L-Arogenate <=> L-Aspartate + Prephenate (R01731, EC 2.6.1.57). Catalysed by aromatic-amino-acid transaminase: LT40_05315.
Step 3: L-Arogenate <=> L-Tyrosine. L-Arogenate + NAD+ <=> L-Tyrosine + CO2 + NADH + H+ (R00732, EC 1.3.1.43). Catalysed by cyclohexadieny/prephenate dehydrogenase / 3-phosphoshikimate 1-carboxyvinyltransferase: LT40_06215.

Proline biosynthesis, glutamate => proline (module M00015, complete in this genome)
Step 1: L-Glutamate <=> L-Glutamyl 5-phosphate. ATP + L-Glutamate <=> ADP + L-Glutamyl 5-phosphate (R00239, EC 2.7.2.11). Catalysed by glutamate 5-kinase: LT40_19745.
Step 2: L-Glutamyl 5-phosphate <=> L-Glutamate 5-semialdehyde. L-Glutamate 5-semialdehyde + Orthophosphate + NADP+ <=> L-Glutamyl 5-phosphate + NADPH + H+ (R03313, EC 1.2.1.41). Catalysed by glutamate-5-semialdehyde dehydrogenase: LT40_19100.
Step 3: L-Glutamate 5-semialdehyde <=> (S)-1-Pyrroline-5-carboxylate. L-Glutamate 5-semialdehyde <=> (S)-1-Pyrroline-5-carboxylate + H2O (R03314). Non-enzymatic.
Step 4: (S)-1-Pyrroline-5-carboxylate <=> L-Proline. L-Proline + NADP+ <=> (S)-1-Pyrroline-5-carboxylate + NADPH + H+ (R01251, EC 1.5.1.2). Catalysed by pyrroline-5-carboxylate reductase: LT40_14865.

UDP-Glc biosynthesis, Glc => UDP-Glc (module M00549, complete in this genome)
Step 1: alpha-D-Glucose <=> alpha-D-Glucose 6-phosphate. ATP + alpha-D-Glucose <=> ADP + alpha-D-Glucose 6-phosphate (R01786, EC 2.7.1.2). Catalysed by glucokinase: LT40_03255.
Step 2: alpha-D-Glucose 6-phosphate <=> D-Glucose 1-phosphate. D-Glucose 1-phosphate <=> alpha-D-Glucose 6-phosphate (R00959, EC 5.4.2.2). Catalysed by phosphoglucomutase: LT40_10340; phosphomannomutase / phosphoglucomutase: LT40_09225, LT40_16795.
Step 3: D-Glucose 1-phosphate <=> UDP-glucose. UTP + D-Glucose 1-phosphate <=> Diphosphate + UDP-glucose (R00289, EC 2.7.7.9). Catalysed by UTP--glucose-1-phosphate uridylyltransferase: LT40_09540.

Betaine biosynthesis, choline => betaine (module M00555, complete in this genome)
Step 1: Choline <=> Betaine aldehyde. Choline + Acceptor <=> Betaine aldehyde + Reduced acceptor (R01025, EC 1.1.99.1). Catalysed by choline dehydrogenase: LT40_17700.
Step 2: Betaine aldehyde <=> Betaine. Betaine aldehyde + NAD+ + H2O <=> Betaine + NADH + 2 H+ (R02565, EC 1.2.1.8). Catalysed by betaine-aldehyde dehydrogenase: LT40_12260, LT40_17705. Alternatively: Betaine aldehyde + NADP+ + H2O <=> Betaine + NADPH + 2 H+ (R02566, EC 1.2.1.8). Catalysed by betaine-aldehyde dehydrogenase: LT40_12260, LT40_17705.

Arginine biosynthesis, ornithine => arginine (module M00844, complete in this genome)
Step 1: Carbamoyl phosphate + L-Ornithine <=> L-Citrulline. Carbamoyl phosphate + L-Ornithine <=> Orthophosphate + L-Citrulline (R01398, EC 2.1.3.3). Catalysed by ornithine carbamoyltransferase: LT40_05370.
Step 2: L-Citrulline + L-Aspartate <=> N-(L-Arginino)succinate. ATP + L-Citrulline + L-Aspartate <=> AMP + Diphosphate + N-(L-Arginino)succinate (R01954, EC 6.3.4.5). Catalysed by argininosuccinate synthase: LT40_05410.
Step 3: N-(L-Arginino)succinate <=> L-Arginine + Fumarate. N-(L-Arginino)succinate <=> Fumarate + L-Arginine (R01086, EC 4.3.2.1). Catalysed by argininosuccinate lyase: LT40_17040.

UDP-QuiNAc biosynthesis, UDP-GlcNAc => UDP-QuiNAc (module M01009, complete in this genome)
Step 1: UDP-N-acetyl-alpha-D-glucosamine <=> UDP-2-acetamido-4-dehydro-2,6-dideoxyglucose. UDP-N-acetyl-alpha-D-glucosamine <=> UDP-2-acetamido-4-dehydro-2,6-dideoxyglucose + H2O (R10266, EC 4.2.1.135). Catalysed by UDP-N-acetylglucosamine 4,6-dehydratase: LT40_09380.
Step 2: UDP-2-acetamido-4-dehydro-2,6-dideoxyglucose <=> UDP-2-acetamido-2,6-dideoxy-alpha-D-glucose. UDP-2-acetamido-4-dehydro-2,6-dideoxyglucose + NADPH + H+ <=> UDP-2-acetamido-2,6-dideoxy-alpha-D-glucose + NADP+ (R12556, EC 1.1.1.426). Catalysed by UDP-N-acetyl-alpha-D-quinovosamine dehydrogenase: LT40_09370. Alternatively: UDP-2-acetamido-4-dehydro-2,6-dideoxyglucose + NADH + H+ <=> UDP-2-acetamido-2,6-dideoxy-alpha-D-glucose + NAD+ (R12760, EC 1.1.1.426). Catalysed by UDP-N-acetyl-alpha-D-quinovosamine dehydrogenase: LT40_09370.

GDP-Man biosynthesis, Fru-6P => GDP-Man (module M01000, complete in this genome)
Step 1: D-Fructose 6-phosphate <=> D-Mannose 6-phosphate. D-Mannose 6-phosphate <=> D-Fructose 6-phosphate (R00772, EC 5.3.1.8). Catalysed by mannose-1-phosphate guanylyltransferase / mannose-6-phosphate isomerase: LT40_07340, cpsB (LT40_09220).
Step 2: D-Mannose 6-phosphate <=> D-Mannose 1-phosphate (R01818, EC 5.4.2.8). Catalysed by phosphomannomutase / phosphoglucomutase: LT40_09225, LT40_16795.
Step 3: D-Mannose 1-phosphate <=> GDP-mannose. GTP + D-Mannose 1-phosphate <=> Diphosphate + GDP-mannose (R00885, EC 2.7.7.13). Catalysed by mannose-1-phosphate guanylyltransferase / mannose-6-phosphate isomerase: LT40_07340, cpsB.

GDP-6-deoxy-Tal biosynthesis, GDP-Man => GDP-6-deoxy-Tal (module M01019, complete in this genome)
Step 1: GDP-mannose <=> GDP-4-dehydro-6-deoxy-D-mannose. GDP-mannose <=> GDP-4-dehydro-6-deoxy-D-mannose + H2O (R00888, EC 4.2.1.47). Catalysed by GDPmannose 4,6-dehydratase: LT40_08540, LT40_09350.
Step 2: GDP-4-dehydro-6-deoxy-D-mannose <=> GDP-6-deoxy-D-talose. GDP-6-deoxy-D-talose + NAD+ <=> GDP-4-dehydro-6-deoxy-D-mannose + NADH + H+ (R03396, EC 1.1.1.135). Catalysed by GDP-6-deoxy-D-talose 4-dehydrogenase: LT40_09355. Alternatively: GDP-6-deoxy-D-talose + NADP+ <=> GDP-4-dehydro-6-deoxy-D-mannose + NADPH + H+ (R03398, EC 1.1.1.135). Catalysed by GDP-6-deoxy-D-talose 4-dehydrogenase: LT40_09355.

Cysteine biosynthesis, serine => cysteine (module M00021, complete in this genome)
Step 1: L-Serine <=> O-Acetyl-L-serine. L-Serine + Acetyl-CoA <=> O-Acetyl-L-serine + CoA (R00586, EC 2.3.1.30). Catalysed by serine O-acetyltransferase: LT40_03520, LT40_17400.
Step 2: O-Acetyl-L-serine + Hydrogen sulfide <=> L-Cysteine. O-Acetyl-L-serine + Hydrogen sulfide <=> L-Cysteine + Acetate (R00897, EC 2.5.1.47). Catalysed by cysteine synthase: LT40_21005.

Glutathione biosynthesis, glutamate => glutathione (module M00118, complete in this genome)
Step 1: L-Glutamate <=> gamma-L-Glutamyl-L-cysteine. ATP + L-Glutamate + L-Cysteine <=> ADP + Orthophosphate + gamma-L-Glutamyl-L-cysteine (R00894, EC 6.3.2.2). Catalysed by glutamate---cysteine ligase: LT40_17445.
Step 2: gamma-L-Glutamyl-L-cysteine <=> Glutathione. ATP + gamma-L-Glutamyl-L-cysteine + Glycine <=> ADP + Orthophosphate + Glutathione (R00497, EC 6.3.2.3). Catalysed by glutathione synthase: LT40_14810.

Proline degradation, proline => glutamate (module M00970, complete in this genome)
Step 1: L-Proline <=> (S)-1-Pyrroline-5-carboxylate. L-Proline + Quinone <=> (S)-1-Pyrroline-5-carboxylate + Hydroquinone (R01253, EC 1.5.5.2). Catalysed by RHH-type transcriptional regulator, proline utilization regulon repressor / proline dehydrogenase / delta 1-pyrroline-5-carboxylate dehydrogenase: putA (LT40_17925).
Step 2: (S)-1-Pyrroline-5-carboxylate <=> L-Glutamate 5-semialdehyde. L-Glutamate 5-semialdehyde <=> (S)-1-Pyrroline-5-carboxylate + H2O (R03314). Non-enzymatic.
Step 3: L-Glutamate 5-semialdehyde <=> L-Glutamate. L-Glutamate 5-semialdehyde + NADP+ + H2O <=> L-Glutamate + NADPH + H+ (R13148, EC 1.2.1.88). Catalysed by RHH-type transcriptional regulator, proline utilization regulon repressor / proline dehydrogenase / delta 1-pyrroline-5-carboxylate dehydrogenase: putA.

UDP-Galf biosynthesis, UDP-Glc => UDP-Galf (module M01004, complete in this genome)
Step 1: UDP-glucose <=> UDP-alpha-D-galactose (R00291, EC 5.1.3.2). Catalysed by UDP-glucose 4-epimerase: LT40_18835.
Step 2: UDP-alpha-D-galactose <=> UDP-alpha-D-galactofuranose (R00505, EC 5.4.99.9). Catalysed by UDP-galactopyranose mutase: LT40_06430.

Cobalamin biosynthesis, anaerobic, uroporphyrinogen III => sirohydrochlorin => cobyrinate a,c-diamide (module M00924, partly present)
Step 1: Uroporphyrinogen III <=> Precorrin 2. Reaction R03194 (LT40_11475, LT40_17065), as in step 6 of module M00846.
Step 2: Precorrin 2 <=> Sirohydrochlorin. Reaction R03947 (LT40_11475), as in step 7 of module M00846.
Step 3: Sirohydrochlorin <=> Cobalt-sirohydrochlorin. Reaction R05807. No gene is listed for this step.
Step 4: Cobalt-sirohydrochlorin <=> Cobalt-factor III. Cobalt-sirohydrochlorin + S-Adenosyl-L-methionine <=> Cobalt-factor III + S-Adenosyl-L-homocysteine (R05808, EC 2.1.1.151). Catalysed by precorrin-2/cobalt-factor-2 C20-methyltransferase: LT40_13750.
Step 5: Cobalt-factor III <=> Cobalt-precorrin 4. S-Adenosyl-L-methionine + Cobalt-factor III + Reduced acceptor <=> S-Adenosyl-L-homocysteine + Cobalt-precorrin 4 + Acceptor (R11580, EC 2.1.1.272). Catalysed by cobalt-precorrin 5A hydrolase / cobalt-factor III methyltransferase / precorrin-3B C17-methyltransferase: LT40_13745.
Step 6: Cobalt-precorrin 4 <=> Cobalt-precorrin 5A. Cobalt-precorrin 4 + S-Adenosyl-L-methionine <=> Cobalt-precorrin 5A + S-Adenosyl-L-homocysteine (R05810, EC 2.1.1.271). Catalysed by precorrin-4/cobalt-precorrin-4 C11-methyltransferase: LT40_10490.
Step 7: Cobalt-precorrin 5A <=> Cobalt-precorrin 5B. Cobalt-precorrin 5A + H2O <=> Cobalt-precorrin 5B + Acetaldehyde (R07772, EC 3.7.1.12). Catalysed by cobalt-precorrin 5A hydrolase: LT40_10495; cobalt-precorrin 5A hydrolase / cobalt-factor III methyltransferase / precorrin-3B C17-methyltransferase: LT40_13745.
Step 8: Cobalt-precorrin 5B <=> Cobalt-precorrin 6. Cobalt-precorrin 5B + S-Adenosyl-L-methionine <=> Cobalt-precorrin 6 + S-Adenosyl-L-homocysteine (R07773, EC 2.1.1.195). Catalysed by cobalt-precorrin-5B (C1)-methyltransferase: LT40_13770.
Step 9: Cobalt-precorrin 6 <=> Cobalt-dihydro-precorrin 6. Cobalt-precorrin 6 + NADH + H+ <=> Cobalt-dihydro-precorrin 6 + NAD+ (R05812, EC 1.3.1.106). Catalysed by precorrin-6A/cobalt-precorrin-6A reductase: LT40_13775.
Step 10: Cobalt-dihydro-precorrin 6 <=> Cobalt-precorrin 7. Cobalt-dihydro-precorrin 6 + S-Adenosyl-L-methionine <=> Cobalt-precorrin 7 + S-Adenosyl-L-homocysteine + CO2 (R07774, EC 2.1.1.196). Catalysed by precorrin-6B C5,15-methyltransferase / cobalt-precorrin-6B C5,C15-methyltransferase: LT40_13765.
Step 11: Cobalt-precorrin 7 <=> Cobalt-precorrin 8. Cobalt-precorrin 7 + S-Adenosyl-L-methionine <=> Cobalt-precorrin 8 + S-Adenosyl-L-homocysteine (R07775, EC 2.1.1.289). Catalysed by precorrin-6B C5,15-methyltransferase / cobalt-precorrin-6B C5,C15-methyltransferase: LT40_13765.
Step 12: Cobalt-precorrin 8 <=> Cobyrinate (R05814, EC 5.4.99.60). Catalysed by precorrin-8X/cobalt-precorrin-8 methylmutase: LT40_13755.
Step 13: Cobyrinate <=> Cob(II)yrinate a,c diamide. Cobyrinate + 2 L-Glutamine + 2 ATP + 2 H2O <=> Cob(II)yrinate a,c diamide + 2 L-Glutamate + 2 ADP + 2 Orthophosphate (R05815, EC 6.3.5.11). Catalysed by cobyrinic acid a,c-diamide synthase: LT40_06745.

Tetrahydrofolate biosynthesis, GTP => THF (module M00126, partly present)
Step 1: GTP <=> Formamidopyrimidine nucleoside triphosphate. Reaction R00428 (LT40_01265), as in step 1 of module M00988.
Step 2: Formamidopyrimidine nucleoside triphosphate <=> 2,5-Diaminopyrimidine nucleoside triphosphate. Reaction R05046 (LT40_01265), as in step 2 of module M00988.
Step 3: 2,5-Diaminopyrimidine nucleoside triphosphate <=> 2,5-Diamino-6-(5'-triphosphoryl-3',4'-trihydroxy-2'-oxopentyl)-amino-4-oxopyrimidine. Reaction R05048 (LT40_01265), as in step 3 of module M00988.
Step 4: 2,5-Diamino-6-(5'-triphosphoryl-3',4'-trihydroxy-2'-oxopentyl)-amino-4-oxopyrimidine <=> 7,8-Dihydroneopterin 3'-triphosphate. Reaction R04639 (LT40_01265), as in step 4 of module M00988.
Step 5: 7,8-Dihydroneopterin 3'-triphosphate <=> Dihydroneopterin phosphate. Reaction R04638. No gene is listed for this step.
Step 6: Dihydroneopterin phosphate <=> 7,8-Dihydroneopterin. Reaction R04621. No gene is listed for this step.
Alternative to steps 5-6: 7,8-Dihydroneopterin 3'-triphosphate <=> 7,8-Dihydroneopterin. 7,8-Dihydroneopterin 3'-triphosphate + 3 H2O <=> 7,8-Dihydroneopterin + 3 Orthophosphate (R04620, EC 3.1.3.1). Catalysed by alkaline phosphatase D: LT40_03415.
Step 7: 7,8-Dihydroneopterin <=> 6-(Hydroxymethyl)-7,8-dihydropterin. 7,8-Dihydroneopterin <=> Glycolaldehyde + 6-(Hydroxymethyl)-7,8-dihydropterin (R03504, EC 4.1.2.25). Catalysed by 7,8-dihydroneopterin aldolase/epimerase/oxygenase: LT40_18345.
Step 8: 6-(Hydroxymethyl)-7,8-dihydropterin <=> 6-Hydroxymethyl-7,8-dihydropterin diphosphate. ATP + 6-(Hydroxymethyl)-7,8-dihydropterin <=> AMP + 6-Hydroxymethyl-7,8-dihydropterin diphosphate (R03503, EC 2.7.6.3). Catalysed by 2-amino-4-hydroxy-6-hydroxymethyldihydropteridine diphosphokinase: LT40_13075, LT40_18350.
Step 9: From the product of step 7: 6-(Hydroxymethyl)-7,8-dihydropterin <=> Dihydropteroate. 6-(Hydroxymethyl)-7,8-dihydropterin + 4-Aminobenzoate <=> Dihydropteroate + H2O (R03066, EC 2.5.1.15). Catalysed by dihydropteroate synthase: folP (LT40_13175).
Step 10: From the product of step 8: 6-Hydroxymethyl-7,8-dihydropterin diphosphate <=> Dihydropteroate. 6-Hydroxymethyl-7,8-dihydropterin diphosphate + 4-Aminobenzoate <=> Diphosphate + Dihydropteroate (R03067, EC 2.5.1.15). Catalysed by dihydropteroate synthase: folP.
Step 11: Dihydropteroate <=> Dihydrofolate. Reaction R02237. No gene is listed for this step.
Step 12: Dihydrofolate <=> Tetrahydrofolate. Tetrahydrofolate + NAD+ <=> Dihydrofolate + NADH + H+ (R00936, EC 1.5.1.3). Catalysed by dihydrofolate reductase: LT40_15005; dihydromonapterin reductase / dihydrofolate reductase: LT40_20390. Alternatively: Tetrahydrofolate + NADP+ <=> Dihydrofolate + NADPH + H+ (R00939, EC 1.5.1.3). Catalysed by dihydrofolate reductase: LT40_15005; dihydromonapterin reductase / dihydrofolate reductase: LT40_20390.

Cobalamin biosynthesis, aerobic, uroporphyrinogen III => precorrin 2 => cobyrinate a,c-diamide (module M00925, partly present)
Step 1: Uroporphyrinogen III <=> Precorrin 2. Reaction R03194 (LT40_11475, LT40_17065), as in step 6 of module M00846.
Step 2: Precorrin 2 <=> Precorrin 3A. S-Adenosyl-L-methionine + Precorrin 2 <=> S-Adenosyl-L-homocysteine + Precorrin 3A + H+ (R03948, EC 2.1.1.130). Catalysed by precorrin-2/cobalt-factor-2 C20-methyltransferase: LT40_13750.
Step 3: Precorrin 3A <=> Precorrin 3B. Precorrin 3A + Oxygen + NADH + H+ <=> Precorrin 3B + NAD+ + H2O (R05217, EC 1.14.13.83). Catalysed by precorrin-3B synthase: LT40_13760.
Step 4: Precorrin 3B <=> Precorrin 4. S-Adenosyl-L-methionine + Precorrin 3B <=> S-Adenosyl-L-homocysteine + Precorrin 4 (R05180, EC 2.1.1.131). Catalysed by cobalt-precorrin 5A hydrolase / cobalt-factor III methyltransferase / precorrin-3B C17-methyltransferase: LT40_13745.
Step 5: Precorrin 4 <=> Precorrin 5. S-Adenosyl-L-methionine + Precorrin 4 <=> S-Adenosyl-L-homocysteine + Precorrin 5 (R05181, EC 2.1.1.133). Catalysed by precorrin-4/cobalt-precorrin-4 C11-methyltransferase: LT40_10490.
Step 6: Precorrin 5 <=> Precorrin 6X. Precorrin 6X + Acetate + S-Adenosyl-L-homocysteine <=> Precorrin 5 + S-Adenosyl-L-methionine + H2O (R05219, EC 2.1.1.152). Catalysed by precorrin-6A synthase: LT40_06830.
Step 7: Precorrin 6X <=> Precorrin 6Y. Precorrin 6Y + NADP+ <=> Precorrin 6X + NADPH + H+ (R05150, EC 1.3.1.54). Catalysed by precorrin-6A/cobalt-precorrin-6A reductase: LT40_13775.
Step 8: Precorrin 6Y <=> Precorrin 8X. 2 S-Adenosyl-L-methionine + Precorrin 6Y <=> 2 S-Adenosyl-L-homocysteine + Precorrin 8X + CO2 (R05149, EC 2.1.1.132). Catalysed by precorrin-6B C5,15-methyltransferase / cobalt-precorrin-6B C5,C15-methyltransferase: LT40_13765.
Step 9: Precorrin 8X <=> Hydrogenobyrinate (R05177, EC 5.4.99.61). Catalysed by precorrin-8X/cobalt-precorrin-8 methylmutase: LT40_13755.
Step 10: Hydrogenobyrinate <=> Hydrogenobyrinate a,c diamide. Hydrogenobyrinate + 2 L-Glutamine + 2 ATP + 2 H2O <=> Hydrogenobyrinate a,c diamide + 2 Orthophosphate + 2 L-Glutamate + 2 ADP (R05224, EC 6.3.5.9). Catalysed by cobyrinic acid a,c-diamide synthase: LT40_06745.
Step 11: Hydrogenobyrinate a,c diamide <=> Cob(II)yrinate a,c diamide. Hydrogenobyrinate a,c diamide + Cobalt ion + ATP + H2O <=> Cob(II)yrinate a,c diamide + Orthophosphate + ADP + H+ (R05227, EC 6.6.1.2). Catalysed by cobaltochelatase CobN: LT40_10395.

Methionine biosynthesis, aspartate => homoserine => methionine (module M00017, partly present)
Step 1: L-Aspartate <=> 4-Phospho-L-aspartate. Reaction R00480 (LT40_01140), as in step 1 of module M00016.
Step 2: 4-Phospho-L-aspartate <=> L-Aspartate 4-semialdehyde. Reaction R02291 (LT40_05645), as in step 2 of module M00016.
Step 3: L-Aspartate 4-semialdehyde <=> L-Homoserine. Reaction R01773 (LT40_20715), as in step 3 of module M00018. Alternatively: Reaction R01775 (LT40_20715), as in step 3 of module M00018.
Step 4: L-Homoserine <=> O-Succinyl-L-homoserine. Succinyl-CoA + L-Homoserine <=> CoA + O-Succinyl-L-homoserine (R01777, EC 2.3.1.46). Catalysed by homoserine O-acetyltransferase/O-succinyltransferase: metX (LT40_14875).
Step 5: O-Succinyl-L-homoserine <=> L-Cystathionine. Reaction R03260. No gene is listed for this step.
Step 6: From the product of step 3: L-Homoserine <=> O-Phospho-L-homoserine. Reaction R01771 (LT40_15970), as in step 4 of module M00018.
Step 7: O-Phospho-L-homoserine <=> L-Cystathionine. Reaction R13363. No gene is listed for this step.
Step 8: L-Cystathionine <=> L-Homocysteine. L-Cystathionine + H2O <=> L-Homocysteine + Ammonia + Pyruvate (R01286, EC 4.4.1.13). Catalysed by cysteine-S-conjugate beta-lyase: LT40_12155.
Step 9: L-Homocysteine <=> L-Methionine. 5-Methyltetrahydrofolate + L-Homocysteine <=> Tetrahydrofolate + L-Methionine (R00946, EC 2.1.1.13). Catalysed by 5-methyltetrahydrofolate--homocysteine methyltransferase: LT40_10470. Alternatively: 5-Methyltetrahydropteroyltri-L-glutamate + L-Homocysteine <=> Tetrahydropteroyltri-L-glutamate + L-Methionine (R04405, EC 2.1.1.14). Catalysed by 5-methyltetrahydropteroyltriglutamate--homocysteine methyltransferase: LT40_01185.

Photorespiration (module M00532, partly present)
Step 1: D-Ribulose 1,5-bisphosphate <=> 2-Phosphoglycolate + 3-Phospho-D-glycerate. Reaction R03140. No gene is listed for this step.
Step 2: 2-Phosphoglycolate <=> Glycolate. 2-Phosphoglycolate + H2O <=> Glycolate + Orthophosphate (R01334, EC 3.1.3.18). Catalysed by phosphoglycolate phosphatase: LT40_16115, LT40_18465.
Step 3: Glycolate + Oxygen <=> Glyoxylate + Hydrogen peroxide (R00475, EC 1.1.3.15). Catalysed by glycolate dehydrogenase FAD-linked subunit: LT40_21050; glycolate dehydrogenase FAD-binding subunit: glcE (LT40_21045); glycolate dehydrogenase iron-sulfur subunit: glcF (LT40_21040).
Step 4: Hydrogen peroxide => Oxygen. 2 Hydrogen peroxide <=> Oxygen + 2 H2O (R00009, EC 1.11.1.6). Catalysed by catalase: LT40_00050, katE (LT40_16000), LT40_18800.
Step 5: From the product of step 3: Glyoxylate + L-Glutamate <=> 2-Oxoglutarate + Glycine. Glycine + 2-Oxoglutarate <=> Glyoxylate + L-Glutamate (R00372, EC 2.6.1.44, 2.6.1.-). Catalysed by alanine-glyoxylate transaminase / serine-glyoxylate transaminase / serine-pyruvate transaminase: LT40_10155; 2-aminoadipate transaminase: LT40_12565.
Alternative to step 5: Glyoxylate <=> Glycine. L-Alanine + Glyoxylate <=> Pyruvate + Glycine (R00369, EC 2.6.1.44, 2.6.1.-). Catalysed by alanine-glyoxylate transaminase / serine-glyoxylate transaminase / serine-pyruvate transaminase: LT40_10155; 2-aminoadipate transaminase: LT40_12565.
Step 6: Glycine <=> L-Serine. Reaction R00945 (glyA), as in step 4 of module M00975.
Step 7: L-Serine + Glyoxylate <=> Hydroxypyruvate + Glycine (R00588, EC 2.6.1.45). Catalysed by alanine-glyoxylate transaminase / serine-glyoxylate transaminase / serine-pyruvate transaminase: LT40_10155.
Step 8: Hydroxypyruvate <=> D-Glycerate. D-Glycerate + NAD+ <=> Hydroxypyruvate + NADH + H+ (R01388, EC 1.1.1.29, 1.1.1.81). Catalysed by glycerate dehydrogenase: LT40_20300; glyoxylate/hydroxypyruvate reductase: LT40_15510. Alternatively: D-Glycerate + NADP+ <=> Hydroxypyruvate + NADPH + H+ (R01392, EC 1.1.1.79, 1.1.1.81). Catalysed by glyoxylate/hydroxypyruvate reductase: LT40_15510.
Step 9: D-Glycerate <=> 3-Phospho-D-glycerate. Reaction R01514. No gene is listed for this step.
Step 10: From the product of step 7: Glycine <=> Ammonia. Reaction R01221 (LT40_03205, LT40_12815, gcvT, LT40_17240, LT40_03210, LT40_17245), as in step 4 of module M00621.

KDO2-lipid A biosynthesis, Raetz pathway, LpxL-LpxM type (module M00060, partly present)
Step 1: UDP-N-acetyl-alpha-D-glucosamine <=> UDP-3-O-(3-hydroxytetradecanoyl)-N-acetylglucosamine. (3R)-3-Hydroxytetradecanoyl-[acyl-carrier protein] + UDP-N-acetyl-alpha-D-glucosamine <=> Acyl-carrier protein + UDP-3-O-(3-hydroxytetradecanoyl)-N-acetylglucosamine (R04567, EC 2.3.1.129). Catalysed by UDP-N-acetylglucosamine acyltransferase: LT40_00470.
Step 2: UDP-3-O-(3-hydroxytetradecanoyl)-N-acetylglucosamine <=> UDP-3-O-(3-hydroxytetradecanoyl)-D-glucosamine. UDP-3-O-(3-hydroxytetradecanoyl)-N-acetylglucosamine + H2O <=> UDP-3-O-(3-hydroxytetradecanoyl)-D-glucosamine + Acetate (R04587, EC 3.5.1.108). Catalysed by UDP-3-O-[3-hydroxymyristoyl] N-acetylglucosamine deacetylase: LT40_04130.
Step 3: UDP-3-O-(3-hydroxytetradecanoyl)-D-glucosamine <=> UDP-2,3-bis(3-hydroxytetradecanoyl)glucosamine. UDP-3-O-(3-hydroxytetradecanoyl)-D-glucosamine + (3R)-3-Hydroxytetradecanoyl-[acyl-carrier protein] <=> UDP-2,3-bis(3-hydroxytetradecanoyl)glucosamine + Acyl-carrier protein (R04550, EC 2.3.1.191). Catalysed by UDP-3-O-[3-hydroxymyristoyl] glucosamine N-acyltransferase: LT40_00460.
Step 4: UDP-2,3-bis(3-hydroxytetradecanoyl)glucosamine <=> Lipid X. UDP-2,3-bis(3-hydroxytetradecanoyl)glucosamine + H2O <=> UMP + Lipid X (R04549, EC 3.6.1.54). Catalysed by UDP-2,3-diacylglucosamine hydrolase: LT40_02000.
Step 5: UDP-2,3-bis(3-hydroxytetradecanoyl)glucosamine + Lipid X <=> Lipid A disaccharide. UDP-2,3-bis(3-hydroxytetradecanoyl)glucosamine + Lipid X <=> UDP + Lipid A disaccharide (R04606, EC 2.4.1.182). Catalysed by lipid-A-disaccharide synthase: LT40_00475.
Step 6: Lipid A disaccharide <=> 2,3,2'3'-Tetrakis(3-hydroxytetradecanoyl)-D-glucosaminyl-1,6-beta-D-glucosamine 1,4'-bisphosphate. ATP + Lipid A disaccharide <=> ADP + 2,3,2'3'-Tetrakis(3-hydroxytetradecanoyl)-D-glucosaminyl-1,6-beta-D-glucosamine 1,4'-bisphosphate (R04657, EC 2.7.1.130). Catalysed by tetraacyldisaccharide 4'-kinase: LT40_04895.
Step 7: 2,3,2'3'-Tetrakis(3-hydroxytetradecanoyl)-D-glucosaminyl-1,6-beta-D-glucosamine 1,4'-bisphosphate <=> 3-Deoxy-D-manno-octulosonyl-lipid IV(A). 2,3,2'3'-Tetrakis(3-hydroxytetradecanoyl)-D-glucosaminyl-1,6-beta-D-glucosamine 1,4'-bisphosphate + CMP-3-deoxy-D-manno-octulosonate <=> 3-Deoxy-D-manno-octulosonyl-lipid IV(A) + CMP (R04658, EC 2.4.99.12). Catalysed by 3-deoxy-D-manno-octulosonic-acid transferase: LT40_18130.
